One subsystem of updated_calvin_cycle (AzizBenA/iABA974_SoF1_GEM), a genome-scale metabolic model of an organism or community that the file does not name: 12 reactions and 16 genes.
The model file names no subsystems; reactions are grouped by the subsystem or pathway that their identifiers have in BiGG, VMH, KEGG or MetaCyc, so a group may be only a fragment of its pathway.

1. L-arginine transport via ABC system, EC 3.6.3.21
   L-Arginine [extracellular space] + ATP [cytosol] + H2O [cytosol] → ADP [cytosol] + L-Arginine [cytosol] + H+ [cytosol] + Phosphate [cytosol]
   Genes: AAFOLC_05565 or AAFOLC_08160 or AAFOLC_08165 or AAFOLC_11340

2. L-asparagine transport via ABC system
   L-Asparagine [extracellular space] + ATP [cytosol] + H2O [cytosol] → ADP [cytosol] + L-Asparagine [cytosol] + H+ [cytosol] + Phosphate [cytosol]
   Genes: AAFOLC_05565 or AAFOLC_08165 or AAFOLC_11340

3. Glycine transport via ABC system
   ATP [cytosol] + Glycine [extracellular space] + H2O [cytosol] → ADP [cytosol] + Glycine [cytosol] + H+ [cytosol] + Phosphate [cytosol]
   Genes: AAFOLC_05565 or AAFOLC_08165 or AAFOLC_11340

4. L-lysine transport via ABC system, EC 3.6.3.21
   ATP [cytosol] + H2O [cytosol] + L-Lysine [extracellular space] → ADP [cytosol] + H+ [cytosol] + L-Lysine [cytosol] + Phosphate [cytosol]
   Genes: AAFOLC_05565 or AAFOLC_08165 or AAFOLC_11340

5. NAabc
   ATP [cytosol] + H2O [cytosol] + Sodium [extracellular space] → ADP [cytosol] + H+ [cytosol] + Sodium [cytosol] + Phosphate [cytosol]
   Genes: AAFOLC_16685 or AAFOLC_20755

6. NO3abc
   ATP [cytosol] + H2O [cytosol] + Nitrate [extracellular space] → ADP [cytosol] + H+ [cytosol] + Nitrate [cytosol] + Phosphate [cytosol]
   Genes: AAFOLC_01820 or AAFOLC_10020 or (AAFOLC_07305 and AAFOLC_10025)

7. PHEabc
   ATP [cytosol] + H2O [cytosol] + L-Phenylalanine [extracellular space] → ADP [cytosol] + H+ [cytosol] + L-Phenylalanine [cytosol] + Phosphate [cytosol]
   Genes: AAFOLC_05565 or AAFOLC_08165 or AAFOLC_11340

8. Raffinose transport via ABC system (import)
   ATP [cytosol] + H2O [cytosol] + Raffinose [extracellular space] → ADP [cytosol] + H+ [cytosol] + Phosphate [cytosol] + Raffinose [cytosol]
   Genes: AAFOLC_20365

9. L-serine transport via ABC system
   ATP [cytosol] + H2O [cytosol] + L-Serine [extracellular space] → ADP [cytosol] + H+ [cytosol] + Phosphate [cytosol] + L-Serine [cytosol]
   Genes: AAFOLC_05565 or AAFOLC_08165 or AAFOLC_11340

10. L-threonine transport via ABC system
   ATP [cytosol] + H2O [cytosol] + L-Threonine [extracellular space] → ADP [cytosol] + H+ [cytosol] + Phosphate [cytosol] + L-Threonine [cytosol]
   Genes: AAFOLC_05565 or AAFOLC_08165 or AAFOLC_11340 or (AAFOLC_11125 and AAFOLC_11135 and AAFOLC_11140 and AAFOLC_13235 and AAFOLC_22255)

11. TRPabc
   ATP [cytosol] + H2O [cytosol] + L-Tryptophan [extracellular space] → ADP [cytosol] + H+ [cytosol] + Phosphate [cytosol] + L-Tryptophan [cytosol]
   Genes: AAFOLC_05565 or AAFOLC_08165 or AAFOLC_11340

12. TYRabc
   ATP [cytosol] + H2O [cytosol] + L-Tyrosine [extracellular space] → ADP [cytosol] + H+ [cytosol] + Phosphate [cytosol] + L-Tyrosine [cytosol]
   Genes: AAFOLC_05565 or AAFOLC_08165 or AAFOLC_11340

Genes: AAFOLC_05565, AAFOLC_08160, AAFOLC_08165, AAFOLC_11340, AAFOLC_16685, AAFOLC_20755, AAFOLC_01820, AAFOLC_10020, AAFOLC_07305, AAFOLC_10025, AAFOLC_20365, AAFOLC_11125, AAFOLC_11135, AAFOLC_11140, AAFOLC_13235, AAFOLC_22255

Subsystem: ATP-driven transport